# Cardiolipin Biosynthesis CL(8:0/8:0/i-12:0/21:0) (SMP0288718)

Organism: Homo sapiens
Category: Metabolic

## Reactions among these elements
1. Dihydroxyacetone phosphate + NADH => Glycerol 3-phosphate + NAD; enzyme: Glycerol-3-phosphate dehydrogenase [NAD(+)], cytoplasmic (GPD1)
2. Octanoyl-CoA + Glycerol 3-phosphate => Coenzyme A + LysoPA(8:0/0:0); enzyme: Glycerol-3-phosphate acyltransferase (GPAM)
3. LysoPA(8:0/0:0) + Octanoyl-CoA => Coenzyme A + PA(8:0/8:0); enzyme: 1-Acyl-sn-glycerol-3-phosphate acyltransferase epsilon

## Proteins
Glycerol-3-phosphate dehydrogenase [NAD(+)], cytoplasmic (GPD1, P21695); 1-Acyl-sn-glycerol-3-phosphate acyltransferase epsilon (AGPAT5, Q9NUQ2); Phosphatidate cytidylyltransferase 2 (CDS2, O95674); CDP-diacylglycerol--glycerol-3-phosphate 3-phosphatidyltransferase, mitochondrial (PGS1, Q32NB8); Phosphatidylglycerophosphatase and protein-tyrosine phosphatase 1 (PTPMT1, Q8WUK0); Cardiolipin synthase (CRLS1, Q9UJA2); Glycerol-3-phosphate acyltransferase

## Genes in the diagram
GPAM

## Metabolites
Coenzyme A; Cytidine monophosphate; Cytidine triphosphate; Dihydroxyacetone phosphate; Glycerol 3-phosphate; Hydrogen Ion; LysoPA(8:0/0:0); NAD; NADH; Octanoyl-CoA; PA(8:0/8:0); PG(16:0/16:0); Phosphate; Pyrophosphate; Water

## Description
Cardiolipin (CL) is an important component of the inner mitochondrial membrane where it constitutes about 20% of the total lipid composition. It is essential for the optimal function of numerous enzymes that are involved in mitochondrial energy metabolism (Wikipedia). Cardiolipin biosynthesis occurs mainly in the mitochondria, but there also exists an alternative synthesis route for CDP-diacylglycerol that takes place in the endoplasmic reticulum. This second route may supplement this pathway. All membrane-localized enzymes are coloured dark green in the image. First, dihydroxyacetone phosphate (or glycerone phosphate) from glycolysis is used by the cytosolic enzyme glycerol-3-phosphate dehydrogenase [NAD(+)] to synthesize sn-glycerol 3-phosphate. Second, the mitochondrial outer membrane enzyme glycerol-3-phosphate acyltransferase esterifies an acyl-group to the sn-1 position of sn-glycerol 3-phosphate to form 1-acyl-sn-glycerol 3-phosphate (lysophosphatidic acid or LPA). Third, the enzyme 1-acyl-sn-glycerol-3-phosphate acyltransferase converts LPA into phosphatidic acid (PA or 1,2-diacyl-sn-glycerol 3-phosphate) by esterifying an acyl-group to the sn-2 position of the glycerol backbone. PA is then transferred to the inner mitochondrial membrane to continue cardiolipin synthesis. Fourth, magnesium-dependent phosphatidate cytidylyltransferase catalyzes the conversion of PA into CDP-diacylglycerol. Fifth, CDP-diacylglycerol--glycerol-3-phosphate 3-phosphatidyltransferase synthesizes phosphatidylglycerophosphate (PGP). Sixth, phosphatidylglycerophosphatase and protein-tyrosine phosphatase dephosphorylates PGP to form phosphatidylglycerol (PG). Last, cardiolipin synthase catalyzes the synthesis of cardiolipin by transferring a phosphatidyl group from a second CDP-diacylglycerol to PG. It requires a divalent metal cation cofactor.

## References
PMID 16678169, PMID 21173190, PMID 22409430, PMID 18238778, PMID 16460752, PMID 24549054, PMID 7772607, PMID 14702039, PMID 17974005